Pathway: Metabolic pathways - Corynebacterium falsenii (part 2 of 6)
KEGG pathway cfn01100
Organism: Corynebacterium falsenii (Prokaryotes > Bacteria > Actinomycetota > Corynebacterium)
Projected from a reference pathway through KEGG orthologs, so not all of it need apply to this organism.

Gluconeogenesis, oxaloacetate => fructose-6P (module M00003, complete in this genome)
7) Glycerone phosphate + D-Glyceraldehyde 3-phosphate <=> D-Fructose 1,6-bisphosphate. Reaction R01068 (CFAL_01310), as in step 4 of module M00001.
8) D-Fructose 1,6-bisphosphate <=> D-Fructose 6-phosphate. D-Fructose 1,6-bisphosphate + H2O <=> D-Fructose 6-phosphate + Orthophosphate (R00762, EC 3.1.3.11). Catalysed by fructose-1,6-bisphosphatase II: glpX (CFAL_08070).

Methionine biosynthesis, aspartate => homoserine => methionine (module M00017, complete in this genome)
1) L-Aspartate <=> 4-Phospho-L-aspartate. Reaction R00480 (CFAL_11180), as in step 1 of module M00016.
2) 4-Phospho-L-aspartate <=> L-Aspartate 4-semialdehyde. Reaction R02291 (CFAL_11175), as in step 2 of module M00016.
3) L-Aspartate 4-semialdehyde <=> L-Homoserine. L-Homoserine + NAD+ <=> L-Aspartate 4-semialdehyde + NADH + H+ (R01773, EC 1.1.1.3). Catalysed by homoserine dehydrogenase: CFAL_07455. Alternatively: L-Homoserine + NADP+ <=> L-Aspartate 4-semialdehyde + NADPH + H+ (R01775, EC 1.1.1.3). Catalysed by homoserine dehydrogenase: CFAL_07455.
4) L-Homoserine <=> O-Succinyl-L-homoserine. Succinyl-CoA + L-Homoserine <=> CoA + O-Succinyl-L-homoserine (R01777, EC 2.3.1.46). Catalysed by homoserine O-acetyltransferase/O-succinyltransferase: CFAL_09290.
5) O-Succinyl-L-homoserine <=> L-Cystathionine. O-Succinyl-L-homoserine + L-Cysteine <=> L-Cystathionine + Succinate (R03260, EC 2.5.1.48). Catalysed by cystathionine gamma-synthase: CFAL_00360.
6) From the product of step 3: L-Homoserine <=> O-Phospho-L-homoserine. ATP + L-Homoserine <=> ADP + O-Phospho-L-homoserine (R01771, EC 2.7.1.39). Catalysed by homoserine kinase: CFAL_07445.
7) O-Phospho-L-homoserine <=> L-Cystathionine. Reaction R13363. No gene is listed for this step.
8) L-Cystathionine <=> L-Homocysteine. L-Cystathionine + H2O <=> L-Homocysteine + Ammonia + Pyruvate (R01286, EC 4.4.1.13). Catalysed by cysteine-S-conjugate beta-lyase: CFAL_03445.
9) L-Homocysteine <=> L-Methionine. 5-Methyltetrahydropteroyltri-L-glutamate + L-Homocysteine <=> Tetrahydropteroyltri-L-glutamate + L-Methionine (R04405, EC 2.1.1.14). Catalysed by 5-methyltetrahydropteroyltriglutamate--homocysteine methyltransferase: CFAL_01440.

Deoxyribonucleotide biosynthesis, ADP/GDP/CDP/UDP => dATP/dGTP/dCTP/dUTP (module M00053, complete in this genome)
1) ADP <=> dADP. dADP + Thioredoxin disulfide + H2O <=> Thioredoxin + ADP (R02017, EC 1.17.4.1). Catalysed by ribonucleoside-diphosphate reductase alpha chain: CFAL_02920; ribonucleoside-diphosphate reductase beta chain: CFAL_02930.
2) dADP <=> dATP. ATP + dADP <=> ADP + dATP (R01137, EC 2.7.4.6). Catalysed by nucleoside-diphosphate kinase: CFAL_03270.
3) New starting compound: GDP <=> dGDP. dGDP + Thioredoxin disulfide + H2O <=> GDP + Thioredoxin (R02019, EC 1.17.4.1). Catalysed by ribonucleoside-diphosphate reductase alpha chain: CFAL_02920; ribonucleoside-diphosphate reductase beta chain: CFAL_02930.
4) dGDP <=> dGTP. ATP + dGDP <=> ADP + dGTP (R01857, EC 2.7.4.6). Catalysed by nucleoside-diphosphate kinase: CFAL_03270.
5) New starting compound: CDP <=> dCDP. dCDP + Thioredoxin disulfide + H2O <=> Thioredoxin + CDP (R02024, EC 1.17.4.1). Catalysed by ribonucleoside-diphosphate reductase alpha chain: CFAL_02920; ribonucleoside-diphosphate reductase beta chain: CFAL_02930.
6) dCDP <=> dCTP. ATP + dCDP <=> ADP + dCTP (R02326, EC 2.7.4.6). Catalysed by nucleoside-diphosphate kinase: CFAL_03270.
7) New starting compound: UDP <=> dUDP. dUDP + Thioredoxin disulfide + H2O <=> Thioredoxin + UDP (R02018, EC 1.17.4.1). Catalysed by ribonucleoside-diphosphate reductase alpha chain: CFAL_02920; ribonucleoside-diphosphate reductase beta chain: CFAL_02930.
8) dUDP <=> dUTP. ATP + dUDP <=> ADP + dUTP (R02331, EC 2.7.4.6). Catalysed by nucleoside-diphosphate kinase: CFAL_03270.

Methylcitrate cycle (module M00982, complete in this genome)
1) Oxaloacetate + Propanoyl-CoA <=> 2-Methylcitrate. 2-Methylcitrate + CoA <=> Propanoyl-CoA + Oxaloacetate + H2O (R00931, EC 2.3.3.5). Catalysed by 2-methylcitrate synthase: CFAL_09145.
2) 2-Methylcitrate <=> 2-Methyl-trans-aconitate. Reaction R11263. No gene is listed for this step.
3) 2-Methyl-trans-aconitate <=> (Z)-But-2-ene-1,2,3-tricarboxylate. Reaction R11264. No gene is listed for this step.
Alternative to steps 2-3: 2-Methylcitrate <=> (Z)-But-2-ene-1,2,3-tricarboxylate. 2-Methylcitrate <=> (Z)-But-2-ene-1,2,3-tricarboxylate + H2O (R04424, EC 4.2.1.79). Catalysed by 2-methylcitrate dehydratase: CFAL_09150.
4) (Z)-But-2-ene-1,2,3-tricarboxylate <=> (2S,3R)-3-Hydroxybutane-1,2,3-tricarboxylate. (2S,3R)-3-Hydroxybutane-1,2,3-tricarboxylate <=> (Z)-But-2-ene-1,2,3-tricarboxylate + H2O (R04425, EC 4.2.1.99). Catalysed by aconitate hydratase A / 2-methylisocitrate dehydratase: CFAL_05450.
5) (2S,3R)-3-Hydroxybutane-1,2,3-tricarboxylate <=> Succinate. (2S,3R)-3-Hydroxybutane-1,2,3-tricarboxylate <=> Pyruvate + Succinate (R00409, EC 4.1.3.30). Catalysed by isocitrate/methylisocitrate lyase: CFAL_10850.
6) Succinate <=> Fumarate. Reaction R02164 (sdhA, CFAL_10810, CFAL_10820), as in step 8 of module M00009.
7) Fumarate <=> (S)-Malate. Reaction R01082 (CFAL_08075), as in step 9 of module M00009.
8) (S)-Malate <=> Oxaloacetate. Reaction R00342 (CFAL_03245), as in step 10 of module M00009. Alternatively: Reaction R00361 (CFAL_06420), as in step 10 of module M00009.

Pyrimidine deoxyribonucleotide biosynthesis, UDP => dTTP (module M00938, complete in this genome)
1) UDP <=> dUDP. Reaction R02018 (CFAL_02920, CFAL_02930), as in step 7 of module M00053.
2) dUDP <=> dUTP. Reaction R02331 (CFAL_03270), as in step 8 of module M00053.
3) dUTP <=> dUMP. dUTP + H2O <=> dUMP + Diphosphate (R02100, EC 3.6.1.23). Catalysed by dUTP diphosphatase: CFAL_06055.
4) dUMP <=> dTMP. dUMP + 5,10-Methylenetetrahydrofolate <=> Dihydrofolate + dTMP (R02101, EC 2.1.1.45). Catalysed by thymidylate synthase: CFAL_02690. Alternatively: 5,10-Methylenetetrahydrofolate + dUMP + NADPH + H+ <=> Tetrahydrofolate + dTMP + NADP+ (R06613, EC 2.1.1.148). Catalysed by thymidylate synthase (FAD): thyX (CFAL_06300).
5) dTMP <=> dTDP. ATP + dTMP <=> ADP + dTDP (R02094, EC 2.7.4.9). Catalysed by dTMP kinase: CFAL_08940.
6) dTDP <=> dTTP. ATP + dTDP <=> ADP + dTTP (R02093, EC 2.7.4.6). Catalysed by nucleoside-diphosphate kinase: CFAL_03270.

UDP-MurNAc biosynthesis, Fru-6P => UDP-MurNAc (module M00995, complete in this genome)
1) D-Fructose 6-phosphate <=> D-Glucosamine 6-phosphate. L-Glutamine + D-Fructose 6-phosphate <=> L-Glutamate + D-Glucosamine 6-phosphate (R00768, EC 2.6.1.16). Catalysed by glutamine---fructose-6-phosphate transaminase (isomerizing): CFAL_09525.
2) D-Glucosamine 6-phosphate <=> alpha-D-Glucosamine 1-phosphate. alpha-D-Glucosamine 1-phosphate <=> D-Glucosamine 6-phosphate (R02060, EC 5.4.2.10). Catalysed by phosphoglucosamine mutase: CFAL_09550.
3) alpha-D-Glucosamine 1-phosphate <=> N-Acetyl-alpha-D-glucosamine 1-phosphate. Acetyl-CoA + alpha-D-Glucosamine 1-phosphate <=> CoA + N-Acetyl-alpha-D-glucosamine 1-phosphate (R05332, EC 2.3.1.157). Catalysed by bifunctional UDP-N-acetylglucosamine pyrophosphorylase / glucosamine-1-phosphate N-acetyltransferase: glmU (CFAL_08405).
4) N-Acetyl-alpha-D-glucosamine 1-phosphate <=> UDP-N-acetyl-alpha-D-glucosamine. UTP + N-Acetyl-alpha-D-glucosamine 1-phosphate <=> Diphosphate + UDP-N-acetyl-alpha-D-glucosamine (R00416, EC 2.7.7.23). Catalysed by bifunctional UDP-N-acetylglucosamine pyrophosphorylase / glucosamine-1-phosphate N-acetyltransferase: glmU.
5) UDP-N-acetyl-alpha-D-glucosamine <=> UDP-N-acetyl-3-(1-carboxyvinyl)-D-glucosamine. Phosphoenolpyruvate + UDP-N-acetyl-alpha-D-glucosamine <=> UDP-N-acetyl-3-(1-carboxyvinyl)-D-glucosamine + Orthophosphate (R00660, EC 2.5.1.7). Catalysed by UDP-N-acetylglucosamine 1-carboxyvinyltransferase: CFAL_02400.
6) UDP-N-acetyl-3-(1-carboxyvinyl)-D-glucosamine <=> UDP-N-acetylmuramate. UDP-N-acetylmuramate + NAD+ <=> UDP-N-acetyl-3-(1-carboxyvinyl)-D-glucosamine + NADH + H+ (R03191, EC 1.3.1.98). Catalysed by UDP-N-acetylmuramate dehydrogenase: CFAL_10695. Alternatively: UDP-N-acetylmuramate + NADP+ <=> UDP-N-acetyl-3-(1-carboxyvinyl)-D-glucosamine + NADPH + H+ (R03192, EC 1.3.1.98). Catalysed by UDP-N-acetylmuramate dehydrogenase: CFAL_10695.

Glyoxylate cycle (module M00012, complete in this genome)
1) Acetyl-CoA + Oxaloacetate <=> Citrate. Reaction R00351 (gltA, CFAL_09145), as in step 1 of module M00009.
2) Citrate <=> cis-Aconitate. Reaction R01325 (CFAL_05450), as in step 2 of module M00009.
3) cis-Aconitate <=> Isocitrate. Reaction R01900 (CFAL_05450), as in step 2 of module M00009.
4) Isocitrate <=> Glyoxylate. Isocitrate <=> Succinate + Glyoxylate (R00479, EC 4.1.3.1). Catalysed by isocitrate/methylisocitrate lyase: CFAL_10850.
5) Acetyl-CoA + Glyoxylate <=> (S)-Malate. (S)-Malate + CoA <=> Acetyl-CoA + H2O + Glyoxylate (R00472, EC 2.3.3.9). Catalysed by malate synthase: CFAL_10845.
6) (S)-Malate <=> Oxaloacetate. Reaction R00342 (CFAL_03245), as in step 10 of module M00009.

Lycopene biosynthesis, geranylgeranyl-PP => lycopene (module M00097, complete in this genome)
1) Geranylgeranyl diphosphate <=> Prephytoene diphosphate. 2 Geranylgeranyl diphosphate <=> Diphosphate + Prephytoene diphosphate (R02065, EC 2.5.1.32). Catalysed by 15-cis-phytoene synthase: CFAL_10300.
2) Prephytoene diphosphate <=> 15-cis-Phytoene. Prephytoene diphosphate <=> Diphosphate + 15-cis-Phytoene (R04218, EC 2.5.1.32). Catalysed by 15-cis-phytoene synthase: CFAL_10300.
3) 15-cis-Phytoene <=> 15,9'-dicis-Phytofluene. Reaction R09653. No gene is listed for this step.
4) 15,9'-dicis-Phytofluene <=> 9,15,9'-tricis-zeta-Carotene. Reaction R09654. No gene is listed for this step.
5) 9,15,9'-tricis-zeta-Carotene <=> 9,9'-dicis-zeta-Carotene. Reaction R09655. No gene is listed for this step.
6) 9,9'-dicis-zeta-Carotene <=> 7,9,9'-tricis-Neurosporene. Reaction R09656. No gene is listed for this step.
7) 7,9,9'-tricis-Neurosporene <=> 7,9,7',9'-tetracis-Lycopene. Reaction R09658. No gene is listed for this step.
8) 7,9,7',9'-tetracis-Lycopene <=> Lycopene. Reaction R07512. No gene is listed for this step.
9) From the product of step 2: 15-cis-Phytoene <=> all-trans-Phytofluene. 15-cis-Phytoene + Acceptor <=> all-trans-Phytofluene + Reduced acceptor (R09692, EC 1.3.99.28, 1.3.99.29, 1.3.99.31). Catalysed by phytoene desaturase: CFAL_04325.
10) all-trans-Phytofluene <=> all-trans-zeta-Carotene. all-trans-Phytofluene + Acceptor <=> all-trans-zeta-Carotene + Reduced acceptor (R04787, EC 1.3.99.28, 1.3.99.29, 1.3.99.31). Catalysed by phytoene desaturase: CFAL_04325.
11) all-trans-zeta-Carotene <=> all-trans-Neurosporene. all-trans-zeta-Carotene + Reduced acceptor + Oxygen <=> all-trans-Neurosporene + 2 H2O + Acceptor (R04798, EC 1.3.99.26, 1.3.99.28, 1.3.99.31). Catalysed by phytoene desaturase: CFAL_04325.
12) all-trans-Neurosporene <=> Lycopene. all-trans-Neurosporene + Reduced acceptor + Oxygen <=> Lycopene + Acceptor + 2 H2O (R04800, EC 1.3.99.26, 1.3.99.31). Catalysed by phytoene desaturase: CFAL_04325.

Ornithine biosynthesis, glutamate => ornithine (module M00028, complete in this genome)
1) L-Glutamate <=> N-Acetyl-L-glutamate. Acetyl-CoA + L-Glutamate <=> CoA + N-Acetyl-L-glutamate (R00259, EC 2.3.1.1). Catalysed by glutamate N-acetyltransferase / amino-acid N-acetyltransferase: CFAL_04830; N-acetylglutamate synthase: CFAL_01610.
2) N-Acetyl-L-glutamate <=> N-Acetyl-L-glutamate 5-phosphate. ATP + N-Acetyl-L-glutamate <=> ADP + N-Acetyl-L-glutamate 5-phosphate (R02649, EC 2.7.2.8). Catalysed by acetylglutamate kinase: CFAL_04835.
3) N-Acetyl-L-glutamate 5-phosphate <=> N-Acetyl-L-glutamate 5-semialdehyde. N-Acetyl-L-glutamate 5-semialdehyde + Orthophosphate + NADP+ <=> N-Acetyl-L-glutamate 5-phosphate + NADPH + H+ (R03443, EC 1.2.1.38). Catalysed by N-acetyl-gamma-glutamyl-phosphate reductase: CFAL_04825.
4) N-Acetyl-L-glutamate 5-semialdehyde <=> N-Acetylornithine. N-Acetylornithine + 2-Oxoglutarate <=> N-Acetyl-L-glutamate 5-semialdehyde + L-Glutamate (R02283, EC 2.6.1.11). Catalysed by acetylornithine/N-succinyldiaminopimelate aminotransferase: argD.
5) N-Acetylornithine <=> L-Ornithine. N-Acetylornithine + L-Glutamate <=> L-Ornithine + N-Acetyl-L-glutamate (R02282, EC 2.3.1.35). Catalysed by glutamate N-acetyltransferase / amino-acid N-acetyltransferase: CFAL_04830.

Guanine ribonucleotide biosynthesis, IMP => GDP,GTP (module M00050, complete in this genome)
1) IMP <=> Xanthosine 5'-phosphate. IMP + NAD+ + H2O <=> Xanthosine 5'-phosphate + NADH + H+ (R01130, EC 1.1.1.205). Catalysed by IMP dehydrogenase: CFAL_09445, CFAL_09450.
2) Xanthosine 5'-phosphate <=> GMP. ATP + Xanthosine 5'-phosphate + Ammonia <=> AMP + Diphosphate + GMP (R01230, EC 6.3.5.2). Catalysed by GMP synthase (glutamine-hydrolysing): CFAL_05485, CFAL_08230, guaA (CFAL_09425). Alternatively: ATP + Xanthosine 5'-phosphate + L-Glutamine + H2O <=> AMP + Diphosphate + GMP + L-Glutamate (R01231, EC 6.3.5.2). Catalysed by GMP synthase (glutamine-hydrolysing): CFAL_05485, CFAL_08230, guaA.
3) GMP <=> GDP. ATP + GMP <=> ADP + GDP (R00332, EC 2.7.4.8). Catalysed by guanylate kinase: CFAL_05710.
4) GDP <=> GTP. ATP + GDP <=> ADP + GTP (R00330, EC 2.7.4.6). Catalysed by nucleoside-diphosphate kinase: CFAL_03270.

Pyrimidine ribonucleotide biosynthesis, UMP => UDP/UTP,CDP/CTP (module M00052, complete in this genome)
1) UMP <=> UDP. ATP + UMP <=> ADP + UDP (R00158, EC 2.7.4.22). Catalysed by uridylate kinase: CFAL_06525.
2) UDP <=> UTP. ATP + UDP <=> ADP + UTP (R00156, EC 2.7.4.6). Catalysed by nucleoside-diphosphate kinase: CFAL_03270.
3) UTP <=> CTP. ATP + UTP + Ammonia <=> ADP + Orthophosphate + CTP (R00571, EC 6.3.4.2). Catalysed by CTP synthase: CFAL_04985. Alternatively: ATP + UTP + L-Glutamine + H2O <=> ADP + Orthophosphate + CTP + L-Glutamate (R00573, EC 6.3.4.2). Catalysed by CTP synthase: CFAL_04985.
4) CTP <=> CDP. ATP + CDP <=> ADP + CTP (R00570, EC 2.7.4.6). Catalysed by nucleoside-diphosphate kinase: CFAL_03270.

Coenzyme A biosynthesis, pantothenate => CoA (module M00120, complete in this genome)
1) Pantothenate <=> D-4'-Phosphopantothenate. ATP + Pantothenate <=> ADP + D-4'-Phosphopantothenate (R03018, EC 2.7.1.33). Catalysed by type I pantothenate kinase: CFAL_08160.
2) D-4'-Phosphopantothenate <=> (R)-4'-Phosphopantothenoyl-L-cysteine. CTP + D-4'-Phosphopantothenate + L-Cysteine <=> CMP + Diphosphate + (R)-4'-Phosphopantothenoyl-L-cysteine (R04231, EC 6.3.2.5). Catalysed by phosphopantothenoylcysteine decarboxylase / phosphopantothenate---cysteine ligase: CFAL_05700.
3) (R)-4'-Phosphopantothenoyl-L-cysteine <=> Pantetheine 4'-phosphate. (R)-4'-Phosphopantothenoyl-L-cysteine <=> Pantetheine 4'-phosphate + CO2 (R03269, EC 4.1.1.36). Catalysed by phosphopantothenoylcysteine decarboxylase / phosphopantothenate---cysteine ligase: CFAL_05700.
4) Pantetheine 4'-phosphate <=> Dephospho-CoA. ATP + Pantetheine 4'-phosphate <=> Diphosphate + Dephospho-CoA (R03035, EC 2.7.7.3). Catalysed by pantetheine-phosphate adenylyltransferase: coaD (CFAL_06705).
5) Dephospho-CoA <=> CoA. ATP + Dephospho-CoA <=> ADP + CoA (R00130, EC 2.7.1.24). Catalysed by dephospho-CoA kinase: CFAL_04755.

Biotin biosynthesis, pimeloyl-ACP/CoA => biotin (module M00123, complete in this genome)
1) Pimeloyl-[acyl-carrier protein] <=> 8-Amino-7-oxononanoate. Pimeloyl-[acyl-carrier protein] + L-Alanine <=> 8-Amino-7-oxononanoate + Acyl-carrier protein + CO2 (R10124, EC 2.3.1.47). Catalysed by 8-amino-7-oxononanoate synthase: CFAL_00635.
2) New starting compound: Pimeloyl-CoA <=> 8-Amino-7-oxononanoate. Pimeloyl-CoA + L-Alanine <=> 8-Amino-7-oxononanoate + CoA + CO2 (R03210, EC 2.3.1.47). Catalysed by 8-amino-7-oxononanoate synthase: CFAL_00635.
3) 8-Amino-7-oxononanoate <=> 7,8-Diaminononanoate. S-Adenosyl-L-methionine + 8-Amino-7-oxononanoate <=> S-Adenosyl-4-methylthio-2-oxobutanoate + 7,8-Diaminononanoate (R03231, EC 2.6.1.62). Catalysed by adenosylmethionine---8-amino-7-oxononanoate aminotransferase: CFAL_00625.
4) 7,8-Diaminononanoate <=> Dethiobiotin. ATP + 7,8-Diaminononanoate + CO2 <=> ADP + Orthophosphate + Dethiobiotin (R03182, EC 6.3.3.3). Catalysed by dethiobiotin synthetase: CFAL_00630.
5) Dethiobiotin <=> Biotin. Dethiobiotin + Sulfur donor + 2 S-Adenosyl-L-methionine + 2 e- + 2 H+ <=> Biotin + 2 L-Methionine + 2 5'-Deoxyadenosine (R01078, EC 2.8.1.6). Catalysed by biotin synthase: CFAL_04130.

Galactofuranan biosynthesis, decaprenyl phosphate + UDP-GlcNAc (+ dTDP-Rha/UDP-Galf) => GL-5 (module M00888, complete in this genome)
1) Decaprenol phosphate + UDP-N-acetyl-D-glucosamine <=> GlcNAc-pyrophosphoryldecaprenol. UDP-N-acetyl-D-glucosamine + Decaprenol phosphate <=> UMP + GlcNAc-pyrophosphoryldecaprenol (R12075, EC 2.7.8.35). Catalysed by UDP-GlcNAc:undecaprenyl-phosphate/decaprenyl-phosphate GlcNAc-1-phosphate transferase: CFAL_07410.
2) GlcNAc-pyrophosphoryldecaprenol + dTDP-L-rhamnose <=> Rhamnosyl-N-acetyl-glucosaminyl-decaprenyl diphosphate. dTDP-L-rhamnose + GlcNAc-pyrophosphoryldecaprenol <=> dTDP + Rhamnosyl-N-acetyl-glucosaminyl-decaprenyl diphosphate (R12077, EC 2.4.1.289). Catalysed by N-acetylglucosaminyl-diphospho-decaprenol L-rhamnosyltransferase: CFAL_09020.
3) Rhamnosyl-N-acetyl-glucosaminyl-decaprenyl diphosphate + UDP-alpha-D-galactofuranose <=> Glycolipid 3. UDP-alpha-D-galactofuranose + Rhamnosyl-N-acetyl-glucosaminyl-decaprenyl diphosphate <=> UDP + Glycolipid 3 (R12078, EC 2.4.1.287). Catalysed by rhamnopyranosyl-N-acetylglucosaminyl-diphospho-decaprenol beta-1,3/1,4-galactofuranosyltransferase: CFAL_11475.
4) Glycolipid 3 <=> Glycolipid 4. UDP-alpha-D-galactofuranose + Glycolipid 3 <=> UDP + Glycolipid 4 (R12079, EC 2.4.1.287). Catalysed by rhamnopyranosyl-N-acetylglucosaminyl-diphospho-decaprenol beta-1,3/1,4-galactofuranosyltransferase: CFAL_11475.
5) Glycolipid 4 <=> Glycolipid 5. UDP-alpha-D-galactofuranose + Glycolipid 4 <=> UDP + Glycolipid 5 (R12080, EC 2.4.1.288). Catalysed by galactofuranosylgalactofuranosylrhamnosyl-N-acetylglucosaminyl-diphospho-decaprenol beta-1,5/1,6-galactofuranosyltransferase: CFAL_00810.

Adenine ribonucleotide biosynthesis, IMP => ADP,ATP (module M00049, complete in this genome)
1) IMP <=> N6-(1,2-Dicarboxyethyl)-AMP. GTP + IMP + L-Aspartate <=> GDP + Orthophosphate + N6-(1,2-Dicarboxyethyl)-AMP (R01135, EC 6.3.4.4). Catalysed by adenylosuccinate synthase: CFAL_01355.
2) N6-(1,2-Dicarboxyethyl)-AMP <=> AMP. N6-(1,2-Dicarboxyethyl)-AMP <=> Fumarate + AMP (R01083, EC 4.3.2.2). Catalysed by adenylosuccinate lyase: CFAL_02175.
3) AMP <=> ADP. ATP + AMP <=> 2 ADP (R00127, EC 2.7.4.3). Catalysed by adenylate kinase: CFAL_09975.
4) ADP <=> ATP. ATP + NDP <=> ADP + Nucleoside triphosphate (R00331, EC 2.7.4.6). Catalysed by nucleoside-diphosphate kinase: CFAL_03270.

C1-unit interconversion, prokaryotes (module M00140, complete in this genome)
1) Tetrahydrofolate <=> 5,10-Methylenetetrahydrofolate. 5,10-Methylenetetrahydrofolate + Glycine + H2O <=> Tetrahydrofolate + L-Serine (R00945, EC 2.1.2.1). Catalysed by glycine hydroxymethyltransferase: CFAL_08155.
2) 5,10-Methylenetetrahydrofolate <=> 5,10-Methenyltetrahydrofolate. 5,10-Methylenetetrahydrofolate + NADP+ <=> 5,10-Methenyltetrahydrofolate + NADPH (R01220, EC 1.5.1.5). Catalysed by methylenetetrahydrofolate dehydrogenase (NADP+) / methenyltetrahydrofolate cyclohydrolase: CFAL_09300.
3) 5,10-Methenyltetrahydrofolate <=> 10-Formyltetrahydrofolate. 5,10-Methenyltetrahydrofolate + H2O <=> 10-Formyltetrahydrofolate + H+ (R01655, EC 3.5.4.9). Catalysed by methylenetetrahydrofolate dehydrogenase (NADP+) / methenyltetrahydrofolate cyclohydrolase: CFAL_09300.
4) 10-Formyltetrahydrofolate <=> Tetrahydrofolate. Tetrahydrofolate + Formate + ATP <=> ADP + Orthophosphate + 10-Formyltetrahydrofolate (R00943, EC 6.3.4.3). Catalysed by formate--tetrahydrofolate ligase: CFAL_05070.

UDP-Glc biosynthesis, Glc => UDP-Glc (module M00549, complete in this genome)
1) alpha-D-Glucose <=> alpha-D-Glucose 6-phosphate. Reaction R01786 (CFAL_04285), as in step 1 of module M00001. Alternatively: Reaction R02189 (CFAL_06075), as in step 1 of module M00001.
2) alpha-D-Glucose 6-phosphate <=> D-Glucose 1-phosphate. D-Glucose 1-phosphate <=> alpha-D-Glucose 6-phosphate (R00959, EC 5.4.2.2). Catalysed by phosphoglucomutase: CFAL_02825.
3) D-Glucose 1-phosphate <=> UDP-glucose. UTP + D-Glucose 1-phosphate <=> Diphosphate + UDP-glucose (R00289, EC 2.7.7.9). Catalysed by UTP--glucose-1-phosphate uridylyltransferase: CFAL_08570.

Glycine cleavage system (module M00621, complete in this genome)
1) Glycine + Lipoylprotein <=> [Protein]-S8-aminomethyldihydrolipoyllysine + CO2 (R03425, EC 1.4.4.2). Catalysed by glycine cleavage system P protein (glycine dehydrogenase): CFAL_01235.
2) [Protein]-S8-aminomethyldihydrolipoyllysine + Tetrahydrofolate <=> Dihydrolipoylprotein + 5,10-Methylenetetrahydrofolate + Ammonia (R04125, EC 2.1.2.10). Catalysed by glycine cleavage system T protein (aminomethyltransferase): CFAL_01240.
3) Dihydrolipoylprotein <=> Lipoylprotein. Dihydrolipoylprotein + NAD+ <=> Lipoylprotein + NADH + H+ (R03815, EC 1.8.1.4). Catalysed by dihydrolipoyl dehydrogenase: CFAL_10870.
4) From the substrate of step 2: Glycine + Tetrahydrofolate <=> Ammonia + 5,10-Methylenetetrahydrofolate. Glycine + Tetrahydrofolate + NAD+ <=> 5,10-Methylenetetrahydrofolate + Ammonia + CO2 + NADH + H+ (R01221, EC 1.4.1.27). Catalysed by glycine cleavage system P protein (glycine dehydrogenase): CFAL_01235; dihydrolipoyl dehydrogenase: CFAL_10870; glycine cleavage system T protein (aminomethyltransferase): CFAL_01240; glycine cleavage system H protein: CFAL_01260.

Galactose degradation, Leloir pathway, galactose => alpha-D-glucose-1P (module M00632, complete in this genome)
1) D-Galactose <=> alpha-D-Galactose (R10619, EC 5.1.3.3). Catalysed by aldose 1-epimerase: CFAL_01765.
2) alpha-D-Galactose <=> alpha-D-Galactose 1-phosphate. ATP + alpha-D-Galactose <=> ADP + alpha-D-Galactose 1-phosphate (R01092, EC 2.7.1.6). Catalysed by galactokinase: CFAL_01785.
3) alpha-D-Galactose 1-phosphate + UDP-glucose <=> UDP-alpha-D-galactose + D-Glucose 1-phosphate. UDP-glucose + alpha-D-Galactose 1-phosphate <=> D-Glucose 1-phosphate + UDP-alpha-D-galactose (R00955, EC 2.7.7.12). Catalysed by UDPglucose--hexose-1-phosphate uridylyltransferase: CFAL_01780.
4) UDP-alpha-D-galactose <=> UDP-glucose. UDP-glucose <=> UDP-alpha-D-galactose (R00291, EC 5.1.3.2). Catalysed by UDP-glucose 4-epimerase: CFAL_06125, CFAL_10910.

Leucine biosynthesis, 2-oxoisovalerate => 2-oxoisocaproate (module M00432, complete in this genome)
1) 3-Methyl-2-oxobutanoic acid + Acetyl-CoA <=> alpha-Isopropylmalate. alpha-Isopropylmalate + CoA <=> Acetyl-CoA + 3-Methyl-2-oxobutanoic acid + H2O (R01213, EC 2.3.3.13). Catalysed by 2-isopropylmalate synthase: CFAL_11195.
2) alpha-Isopropylmalate => (2R,3S)-3-Isopropylmalate. alpha-Isopropylmalate <=> 2-Isopropylmaleate + H2O (R03968, EC 4.2.1.33). Catalysed by 3-isopropylmalate/(R)-2-methylmalate dehydratase large subunit: CFAL_06765; 3-isopropylmalate/(R)-2-methylmalate dehydratase small subunit: CFAL_06760. Then: (2R,3S)-3-Isopropylmalate <=> 2-Isopropylmaleate + H2O (R04001, EC 4.2.1.33). Catalysed by 3-isopropylmalate/(R)-2-methylmalate dehydratase large subunit: CFAL_06765; 3-isopropylmalate/(R)-2-methylmalate dehydratase small subunit: CFAL_06760.
3) (2R,3S)-3-Isopropylmalate <=> 4-Methyl-2-oxopentanoate. (2R,3S)-3-Isopropylmalate + NAD+ <=> (2S)-2-Isopropyl-3-oxosuccinate + NADH + H+ (R04426, EC 1.1.1.85). Catalysed by 3-isopropylmalate dehydrogenase: CFAL_06990. Then: 4-Methyl-2-oxopentanoate + CO2 <=> (2S)-2-Isopropyl-3-oxosuccinate (R01652). Non-enzymatic.

dTDP-L-Rha biosynthesis, Glc-1P => dTDP-L-Rha (module M00793, complete in this genome)
1) D-Glucose 1-phosphate <=> dTDP-glucose. dTTP + D-Glucose 1-phosphate <=> Diphosphate + dTDP-glucose (R02328, EC 2.7.7.24). Catalysed by glucose-1-phosphate thymidylyltransferase: CFAL_10500.
2) dTDP-glucose <=> dTDP-4-oxo-6-deoxy-D-glucose. dTDP-glucose <=> dTDP-4-oxo-6-deoxy-D-glucose + H2O (R06513, EC 4.2.1.46). Catalysed by dTDP-glucose 4,6-dehydratase: CFAL_10515.
3) dTDP-4-oxo-6-deoxy-D-glucose <=> dTDP-4-dehydro-beta-L-rhamnose (R06514, EC 5.1.3.13). Catalysed by dTDP-4-dehydrorhamnose 3,5-epimerase: CFAL_10505.
4) dTDP-4-dehydro-beta-L-rhamnose <=> dTDP-L-rhamnose. dTDP-L-rhamnose + NADP+ <=> dTDP-4-dehydro-beta-L-rhamnose + NADPH + H+ (R02777, EC 1.1.1.133). Catalysed by dTDP-4-dehydrorhamnose reductase: CFAL_09025.

Lipoic acid biosynthesis, plants and bacteria, octanoyl-ACP => dihydrolipoyl-E2/H (module M00881, complete in this genome)
1) Octanoyl-[acp] <=> [Lipoyl-carrier protein E2]-N6-octanoyl-L-lysine. Octanoyl-[acp] + Lipoyl-carrier protein E2 <=> [Lipoyl-carrier protein E2]-N6-octanoyl-L-lysine + Acyl-carrier protein (R12427, EC 2.3.1.181). Catalysed by lipoyl(octanoyl) transferase: CFAL_04180.
2) [Lipoyl-carrier protein E2]-N6-octanoyl-L-lysine <=> Enzyme N6-(dihydrolipoyl)lysine. [Lipoyl-carrier protein E2]-N6-octanoyl-L-lysine + [Fe-S] cluster scaffold protein carrying a [4Fe-4S]2+ cluster + 2 S-Adenosyl-L-methionine + 2 Reduced [2Fe-2S] ferredoxin + 8 H+ <=> Enzyme N6-(dihydrolipoyl)lysine + [Fe-S] cluster scaffold protein + 2 Hydrogen sulfide + 4 Fe2+ + 2 L-Methionine + 2 5'-Deoxyadenosine + 2 Oxidized [2Fe-2S] ferredoxin (R12423, EC 2.8.1.8). Catalysed by lipoyl synthase: CFAL_04175.
3) From the substrate of step 1: Octanoyl-[acp] <=> [Glycine cleavage system H]-N6-octanoyl-L-lysine. Octanoyl-[acp] + Glycine cleavage system H <=> [Glycine cleavage system H]-N6-octanoyl-L-lysine + Acyl-carrier protein (R12428, EC 2.3.1.181). Catalysed by lipoyl(octanoyl) transferase: CFAL_04180.
4) [Glycine cleavage system H]-N6-octanoyl-L-lysine <=> Dihydrolipoylprotein. [Glycine cleavage system H]-N6-octanoyl-L-lysine + [Fe-S] cluster scaffold protein carrying a [4Fe-4S]2+ cluster + 2 S-Adenosyl-L-methionine + 2 Reduced [2Fe-2S] ferredoxin + 8 H+ <=> Dihydrolipoylprotein + [Fe-S] cluster scaffold protein + 2 Hydrogen sulfide + 4 Fe2+ + 2 L-Methionine + 2 5'-Deoxyadenosine + 2 Oxidized [2Fe-2S] ferredoxin (R12424, EC 2.8.1.8). Catalysed by lipoyl synthase: CFAL_04175.

Serine biosynthesis, glycerate-3P => serine (module M00020, complete in this genome)
1) 3-Phospho-D-glycerate <=> 3-Phosphonooxypyruvate. 3-Phospho-D-glycerate + NAD+ <=> 3-Phosphonooxypyruvate + NADH + H+ (R01513, EC 1.1.1.95). Catalysed by D-3-phosphoglycerate dehydrogenase / 2-oxoglutarate reductase: CFAL_07005.
2) 3-Phosphonooxypyruvate <=> O-Phospho-L-serine. O-Phospho-L-serine + 2-Oxoglutarate <=> 3-Phosphonooxypyruvate + L-Glutamate (R04173, EC 2.6.1.52). Catalysed by phosphoserine aminotransferase: CFAL_02600.
3) O-Phospho-L-serine <=> L-Serine. O-Phospho-L-serine + H2O <=> L-Serine + Orthophosphate (R00582, EC 3.1.3.3). Catalysed by phosphoserine phosphatase: CFAL_02940.

Proline biosynthesis, glutamate => proline (module M00015, complete in this genome)
1) L-Glutamate <=> L-Glutamyl 5-phosphate. ATP + L-Glutamate <=> ADP + L-Glutamyl 5-phosphate (R00239, EC 2.7.2.11). Catalysed by glutamate 5-kinase: CFAL_03315.
2) L-Glutamyl 5-phosphate <=> L-Glutamate 5-semialdehyde. L-Glutamate 5-semialdehyde + Orthophosphate + NADP+ <=> L-Glutamyl 5-phosphate + NADPH + H+ (R03313, EC 1.2.1.41). Catalysed by glutamate-5-semialdehyde dehydrogenase: CFAL_03320.
3) L-Glutamate 5-semialdehyde <=> (S)-1-Pyrroline-5-carboxylate. L-Glutamate 5-semialdehyde <=> (S)-1-Pyrroline-5-carboxylate + H2O (R03314). Non-enzymatic.
4) (S)-1-Pyrroline-5-carboxylate <=> L-Proline. L-Proline + NADP+ <=> (S)-1-Pyrroline-5-carboxylate + NADPH + H+ (R01251, EC 1.5.1.2). Catalysed by pyrroline-5-carboxylate reductase: CFAL_10610.

Betaine biosynthesis, choline => betaine (module M00555, complete in this genome)
1) Choline <=> Betaine aldehyde. Choline + Acceptor <=> Betaine aldehyde + Reduced acceptor (R01025, EC 1.1.99.1). Catalysed by choline dehydrogenase: CFAL_06605.
2) Betaine aldehyde <=> Betaine. Betaine aldehyde + NAD+ + H2O <=> Betaine + NADH + 2 H+ (R02565, EC 1.2.1.8). Catalysed by betaine-aldehyde dehydrogenase: CFAL_06595. Alternatively: Betaine aldehyde + NADP+ + H2O <=> Betaine + NADPH + 2 H+ (R02566, EC 1.2.1.8). Catalysed by betaine-aldehyde dehydrogenase: CFAL_06595.

Arginine biosynthesis, ornithine => arginine (module M00844, complete in this genome)
1) Carbamoyl phosphate + L-Ornithine <=> L-Citrulline. Carbamoyl phosphate + L-Ornithine <=> Orthophosphate + L-Citrulline (R01398, EC 2.1.3.3). Catalysed by ornithine carbamoyltransferase: CFAL_04845.
2) L-Citrulline + L-Aspartate <=> N-(L-Arginino)succinate. ATP + L-Citrulline + L-Aspartate <=> AMP + Diphosphate + N-(L-Arginino)succinate (R01954, EC 6.3.4.5). Catalysed by argininosuccinate synthase: CFAL_04855.
3) N-(L-Arginino)succinate <=> L-Arginine + Fumarate. N-(L-Arginino)succinate <=> Fumarate + L-Arginine (R01086, EC 4.3.2.1). Catalysed by argininosuccinate lyase: CFAL_04860.

GDP-Man biosynthesis, Fru-6P => GDP-Man (module M01000, complete in this genome)
1) D-Fructose 6-phosphate <=> D-Mannose 6-phosphate. D-Mannose 6-phosphate <=> D-Fructose 6-phosphate (R00772, EC 5.3.1.8). Catalysed by mannose-6-phosphate isomerase: CFAL_08960.
2) D-Mannose 6-phosphate <=> D-Mannose 1-phosphate (R01818, EC 5.4.2.8). Catalysed by phosphomannomutase: CFAL_01520, manB (CFAL_08965), CFAL_09205.
3) D-Mannose 1-phosphate <=> GDP-mannose. GTP + D-Mannose 1-phosphate <=> Diphosphate + GDP-mannose (R00885, EC 2.7.7.13). Catalysed by mannose-1-phosphate guanylyltransferase: CFAL_09015.

Cysteine biosynthesis, serine => cysteine (module M00021, complete in this genome)
1) L-Serine <=> O-Acetyl-L-serine. L-Serine + Acetyl-CoA <=> O-Acetyl-L-serine + CoA (R00586, EC 2.3.1.30). Catalysed by serine O-acetyltransferase: CFAL_02370.
2) O-Acetyl-L-serine + Hydrogen sulfide <=> L-Cysteine. O-Acetyl-L-serine + Hydrogen sulfide <=> L-Cysteine + Acetate (R00897, EC 2.5.1.47). Catalysed by cysteine synthase: CFAL_02375.

Phosphate acetyltransferase-acetate kinase pathway, acetyl-CoA => acetate (module M00579, complete in this genome)
1) Acetyl-CoA <=> Acetyl phosphate. Acetyl-CoA + Orthophosphate <=> CoA + Acetyl phosphate (R00230, EC 2.3.1.8). Catalysed by phosphate acetyltransferase: CFAL_01555.
2) Acetyl phosphate <=> Acetate. ATP + Acetate <=> ADP + Acetyl phosphate (R00315, EC 2.7.2.1). Catalysed by acetate kinase: CFAL_01560.
